Lysine Biosynthesis DAP Pathway in an organism or community that the file does not name
Subsystem of 2015_07_20_model (marichards/methanococcus), a genome-scale metabolic model of an organism or community that the file does not name. It holds 7 reactions and 6 genes.

reaction | equation | compartment | EC | gene rule | PMID
rxn01644_c0: L-Aspartate-4-semialdehyde hydro-lyase (adding pyruvate and | L-Aspartate4-semialdehyde + Pyruvate -> H + 2 H2O + Dihydrodipicolinate | cytosol | 4.2.1.52 | mmp0576 | -
rxn02929_c0: 2,3,4,5-Tetrahydrodipicolinate:NADP+ oxidoreductase | H + NADPH + Dihydrodipicolinate -> NADP + tetrahydrodipicolinate | cytosol | 1.3.1.26 | mmp0923 | -
rxn03030_c0: Acetyl-CoA:L-2,3,4,5-tetrahydrodipicolinate N2-acetyltransferase | Acetyl-CoA + H2O + tetrahydrodipicolinate -> CoA + L-2-Acetamido-6-oxopimelate | cytosol | 2.3.1.89 | mmp0350 | -
rxn03086_c0: Acetyl-L,L-diaminopimelate aminotransferase | L-Glutamate + L-2-Acetamido-6-oxopimelate -> 2-Oxoglutarate + N-acetyl-LL-2_6-diaminopimelate | cytosol | 2.6.1.- | mmp1072 | -
rxn01972_c0: N6-Acetyl-LL-2,6-diaminoheptanedioate amidohydrolase | H2O + N-acetyl-LL-2_6-diaminopimelate -> Acetate + LL-2_6-Diaminopimelate | cytosol | 3.5.1.47 | - | -
rxn01974_c0: LL-2,6-Diaminoheptanedioate 2-epimerase | LL-2_6-Diaminopimelate <-> meso-2_6-Diaminopimelate | cytosol | 5.1.1.7 | mmp0917 | -
rxn00313_c0: meso-2,6-Diaminoheptanedioate carboxy-lyase | H + meso-2_6-Diaminopimelate -> CO2 + L-Lysine | cytosol | 4.1.1.20 | mmp1200 | -

Genes: mmp0917, mmp1200, mmp0576, mmp0350, mmp1072, mmp0923